Cell wall biosynthesis in Lactococcus garvieae DCC43
Subsystem of AGORA2 Lactococcus garvieae DCC43, a genome-scale metabolic model of Lactococcus garvieae DCC43, version 2.01. It holds 51 reactions and 37 genes.
Reactions are grouped by the subsystem they have in other AGORA2 strains.

1. R07384
   CMP + 2 H+ + Plasmenylethanolamine ⇌ 1-Alkenyl-2-acylglycerol + CDP-ethanolamine(1-)  (cytoplasm)
   Genes: C426_RS04655 or WP_003135367.1

2. CDP-glycerol polyglycerophosphate glycerophosphotransferase
   N-Acetyl-beta-D-mannosaminyl-1,4-N-acetyl-D- glucosaminyldiphosphoundecaprenol + 45 CDPglycerol ⇌ 45 CMP + 45 H+ + Prenol-45n teichoic acid  (cytoplasm)
   Genes: C426_RS10630 and C426_RS10610

3. D-alanine-polyphosphoribitol ligase
   45 D-alanine + 45 ATP + Prenol-45n teichoic acid → 45 AMP + 45 H2O + 45 Diphosphate + Prenol-45n teichoic acid-alanine substituted  (cytoplasm)

4. Teichoic acid D-alanine substituted export
   Peptidoglycan polymer (n-1 subunits) + Prenol-45n teichoic acid-alanine substituted ⇌ glycerol teichoic acid (n=45), linked, D-ala substituted + Undecaprenyl phosphate  (cytoplasm)
   Genes: C426_RS10655 and C426_RS10650

5. UDP-N-acetylglucosamine:undecaprenylphosphate N-acetylglucosamine -1-phosphate transferase, EC 2.7.8.33
   UDP-N-acetyl-alpha-D-glucosamine(2-) + Undecaprenyl phosphate → UMP + Undecaprenyl diphospho N-acetyl-glucosamine  (cytoplasm)
   Genes: C426_RS03715 or WP_003136802.1

6. Minor teichoic acid synthesis (n=30)
   H2O + 30 UDP-N-acetyl-D-galactosamine(2-) + 30 UDPglucose ⇌ minor teichoic acid (acetylgalactosamine glucose phosphate, n=30) + 30 UDP + 30 UMP  (cytoplasm)

7. phospho-N-acetylmuramoyl-pentapeptide-transferase (gamma-glutamate), EC 2.7.8.13
   UDP-N-acetylmuramoyl-L-alanyl-gamma-D-glutamyl-L-lysyl-D-alanyl-D-alanine + Undecaprenyl phosphate → Undecaprenyl-diphospho-N-acetylmuramoyl-L-alanyl-gamma-D-glutamyl-L-lysyl-D-alanyl-D-alanine + UMP  (cytoplasm)
   Genes: WP_003135367.1 or C426_RS04655

8. UDP-N-acetylglucosamine-N-acetylmuramyl-(pentapeptide)pyrophosphoryl-undecaprenol N-acetylglucosamine transferase, EC 2.4.1.227
   Undecaprenyl-diphospho-N-acetylmuramoyl-L-alanyl-gamma-D-glutamyl-L-lysyl-D-alanyl-D-alanine + UDP-N-acetyl-alpha-D-glucosamine(2-) → H+ + Undecaprenyl-diphospho-N-acetylmuramoyl-(N-acetylglucosamine)-L-alanyl-gamma-D-glutamyl-L-lysyl-D-alanyl-D-alanine + UDP  (cytoplasm)
   Genes: C426_RS03510 or WP_003135042.1

9. glutamine synthetase (uaaGgla), EC 6.3.1.2
   ATP + Ammonium + Undecaprenyl-diphospho-N-acetylmuramoyl-(N-acetylglucosamine)-L-alanyl-gamma-D-glutamyl-L-lysyl-D-alanyl-D-alanine → ADP + H+ + phosphate + Undecaprenyl-diphospho-N-acetylmuramoyl-(N-acetylglucosamine)-L-alanyl-D-isoglutaminyl-L-lysyl-D-alanyl-D-alanine  (cytoplasm)
   Genes: C426_RS08220

10. phospho-N-acetylmuramoyl-pentapeptide-transferase (meso-2,6-diaminopimelate), EC 2.7.8.13
   Undecaprenyl phosphate + UDP-N-acetylmuramoyl-L-alanyl-D-glutamyl-meso-2,6-diaminopimeloyl-D-alanyl-D-alanine → Undecaprenyl-diphospho-N-acetylmuramoyl-L-alanyl-D-glutamyl-meso-2,6-diaminopimeloyl-D-alanyl-D-alanine + UMP  (cytoplasm)
   Genes: WP_003135367.1 or C426_RS04655

11. UDP-N-acetylglucosamine-N-acetylmuramyl-(pentapeptide)pyrophosphoryl-undecaprenol N-acetylglucosamine transferase, EC 2.4.1.227
   UDP-N-acetyl-alpha-D-glucosamine(2-) + Undecaprenyl-diphospho-N-acetylmuramoyl-L-alanyl-D-glutamyl-meso-2,6-diaminopimeloyl-D-alanyl-D-alanine → H+ + Undecaprenyl-diphospho-N-acetylmuramoyl-(N-acetylglucosamine)-L-ala-D-glu-meso-2,6-diaminopimeloyl-D-ala-D-ala + UDP  (cytoplasm)
   Genes: WP_003135042.1 or C426_RS03510

12. glutamine synthetase (uaagmda), EC 6.3.1.2
   ATP + Ammonium + Undecaprenyl-diphospho-N-acetylmuramoyl-(N-acetylglucosamine)-L-ala-D-glu-meso-2,6-diaminopimeloyl-D-ala-D-ala → ADP + H+ + phosphate + Undecaprenyl-diphospho-N-acetylmuramoyl-(N-acetylglucosamine)-L-alanyl-D-glutaminyl-meso-2,6-diaminopimeloyl-D-alanyl-D-alanine  (cytoplasm)
   Genes: C426_RS08220

13. Peptidoglycan subunit synthesis
   Peptidoglycan polymer (n-1 subunits) + H+ + Undecaprenyl-diphospho-N-acetylmuramoyl-(N-acetylglucosamine)-L-ala-D-glu-meso-2,6-diaminopimeloyl-D-ala-D-ala → Peptidoglycan polymer (n subunits) + CO2 + Undecaprenyl diphosphate  (cytoplasm)
   Genes: C426_RS06610 or C426_RS01915 or C426_RS00700 or C426_RS01605

14. undecaprenyl-diphosphatase, EC 3.6.1.27
   H2O + Undecaprenyl diphosphate → H+ + phosphate + Undecaprenyl phosphate  (cytoplasm)
   Genes: WP_003136464.1 or C426_RS09235

15. Teichoic acid glucose substituted export
   Peptidoglycan polymer (n-1 subunits) + Prenol-45n teichoic acid-glucose substituted ⇌ glycerol teichoic acid (n=45), linked, glucose substituted + Undecaprenyl phosphate  (cytoplasm)
   Genes: C426_RS10655 and C426_RS10650

16. Teichoic acid unsubstituted export
   Peptidoglycan polymer (n-1 subunits) + Prenol-45n teichoic acid ⇌ glycerol teichoic acid (n=45), linked, unsubstituted + Undecaprenyl phosphate  (cytoplasm)
   Genes: C426_RS10650 and C426_RS10655

17. Polyglycerol-phosphate alpha-glucosyltransferase
   Prenol-45n teichoic acid + 45 UDPglucose ⇌ 45 H+ + Prenol-45n teichoic acid-glucose substituted + 45 UDP  (cytoplasm)

18. Ethanolamine ammonia-lyase, EC 4.3.1.7
   Ethanolamine → Acetaldehyde + Ammonium  (cytoplasm)
   Genes: WP_003135417.1 or C426_RS04850

19. glucosamine-1-phosphate N-acetyltransferase, EC 2.3.1.157
   Acetyl-CoA + D-Glucosamine 1-phosphate → N-Acetyl-D-glucosamine 1-phosphate + CoA + H+  (cytoplasm)
   Genes: 1231377.3.222_5_4.peg

20. glutamine synthetase (uaaAgld), EC 6.3.1.2
   ATP + Ammonium + Undecaprenyl-diphospho-N-acetylmuramoyl-(N-acetylglucosamine)-L-alanyl-D-glutamyl-L-lysyl-D-alanyl-D-alanine → ADP + H+ + phosphate + Undecaprenyl-diphospho-N-acetylmuramoyl-(N-acetylglucosamine)-L-alanyl-D-glutaminyl-L-lysyl-D-alanyl-D-alanine  (cytoplasm)
   Genes: C426_RS08220

21. Hexadecanoyl(palmitoyl)-glycerol-3-phosphate O-acyltransferase
   Glycerol 3-phosphate + fa6coa,Iso-C16:0 CoA Isohexadecanoyl-CoA ⇌ 1-hexadecanoyl-sn-glycerol 3-phosphate + CoA  (cytoplasm)
   Genes: WP_003135737.1 or (C426_RS07005 and C426_RS06035)

22. phosphoglucosamine mutase, EC 5.4.2.10
   D-Glucosamine 1-phosphate ⇌ D-Glucosamine 6-phosphate  (cytoplasm)
   Genes: 1231377.3.1310_3.peg

23. Stearoyl-glycerol-3-phosphate O-acyltransferase
   Glycerol 3-phosphate + Stearoyl-CoA (n-C18:0CoA) → 1-octadecanoyl-sn-glycerol 3-phosphate + CoA  (cytoplasm)
   Genes: WP_003135737.1 or (C426_RS06035 and C426_RS07005)

24. Tetradecanoyl-CoA(myristoyl)-glycerol-3-phosphate O-acyltransferase
   Glycerol 3-phosphate + Tetradecanoyl-CoA (n-C14:0CoA) ⇌ 1-tetradecanoyl-sn-glycerol 3-phosphate + CoA  (cytoplasm)
   Genes: WP_003135737.1 or (C426_RS06035 and C426_RS07005)

25. DTDP-4-Dehydrorhamnose 3, 5-Epimerase, EC 5.1.3.13
   dTDP-4-dehydro-6-deoxy-alpha-D-glucose(2-) → dTDP-4-dehydro-6-deoxy-L-mannose(2-)  (cytoplasm)
   Genes: WP_003134568.1 or C426_RS00875

26. myristoyl-lipoteichoic acid synthesis (n=24), linked, unsubstituted, EC 2.7.8.12
   24 CDPglycerol + Diglucosyl-1,2 dimyristoylglycerol ⇌ 24 CMP + 24 H+ + Myristoyllipoteichoic acid (n=24), linked, unsubstituted  (cytoplasm)
   Genes: C426_RS10630

27. myristoyl-lipoteichoic acid synthesis (n=24), linked, N-acetylglucosamine substituted, EC 2.7.8.-
   Myristoyllipoteichoic acid (n=24), linked, unsubstituted + 24 UDP-N-acetyl-alpha-D-glucosamine(2-) ⇌ 24 H+ + Myristoyllipoteichoic acid (n=24), linked, N-acetyl-D-glucosamine + 24 UDP  (cytoplasm)
   Genes: C426_RS03715

28. palmitoyl-lipoteichoic acid synthesis (n=24), linked, unsubstituted, EC 2.7.8.12
   24 CDPglycerol + Diglucosyl-1,2 dipalmitoylglycerol ⇌ 24 CMP + 24 H+ + Palmitoyllipoteichoic acid (n=24), linked, unsubstituted  (cytoplasm)
   Genes: C426_RS10630

29. palmitoyl-lipoteichoic acid synthesis (n=24), linked, N-acetylglucosamine substituted, EC 2.7.8.-
   Palmitoyllipoteichoic acid (n=24), linked, unsubstituted + 24 UDP-N-acetyl-alpha-D-glucosamine(2-) ⇌ 24 H+ + Palmitoyllipoteichoic acid (n=24), linked, N-acetyl-D-glucosamine + 24 UDP  (cytoplasm)
   Genes: C426_RS03715

30. stearoyl-lipoteichoic acid synthesis (n=24), linked, unsubstituted, EC 2.7.8.12
   24 CDPglycerol + Diglucosyl-1,2 distearoylglycerol ⇌ 24 CMP + 24 H+ + Stearoyllipoteichoic acid (n=24), linked, unsubstituted  (cytoplasm)
   Genes: C426_RS10630

31. stearoyl-lipoteichoic acid synthesis (n=24), linked, N-acetylglucosamine substituted, EC 2.7.8.-
   Stearoyllipoteichoic acid (n=24), linked, unsubstituted + 24 UDP-N-acetyl-alpha-D-glucosamine(2-) ⇌ 24 H+ + Stearoyllipoteichoic acid (n=24), linked, N-acetyl-D-glucosamine + 24 UDP  (cytoplasm)
   Genes: C426_RS03715

32. anteisopentadecanoyl-lipoteichoic acid synthesis (n=24), linked, unsubstituted, EC 2.7.8.12
   24 CDPglycerol + Diglucosyl-1,2 dianteisopentadecanoylglycerol ⇌ Anteisopentadecanoyllipoteichoic acid (n=24), linked, unsubstituted + 24 CMP + 24 H+  (cytoplasm)
   Genes: C426_RS10630

33. anteisopentadecanoyl-lipoteichoic acid synthesis (n=24), linked, N-acetylglucosamine substituted, EC 2.7.8.-
   Anteisopentadecanoyllipoteichoic acid (n=24), linked, unsubstituted + 24 UDP-N-acetyl-alpha-D-glucosamine(2-) ⇌ Anteisopentadecanoyllipoteichoic acid (n=24), linked, N-acetyl-D-glucosamine + 24 H+ + 24 UDP  (cytoplasm)
   Genes: C426_RS03715

34. anteisoheptadecanoyl-lipoteichoic acid synthesis (n=24), linked, unsubstituted, EC 2.7.8.12
   24 CDPglycerol + Diglucosyl-1,2 dianteisoheptadecanoylglycerol ⇌ Anteisoheptadecanoyllipoteichoic acid (n=24), linked, unsubstituted + 24 CMP + 24 H+  (cytoplasm)
   Genes: C426_RS10630

35. anteisoheptadecanoyl-lipoteichoic acid synthesis (n=24), linked, N-acetylglucosamine substituted, EC 2.7.8.-
   Anteisoheptadecanoyllipoteichoic acid (n=24), linked, unsubstituted + 24 UDP-N-acetyl-alpha-D-glucosamine(2-) ⇌ Anteisoheptadecanoyllipoteichoic acid (n=24), linked, N-acetyl-D-glucosamine + 24 H+ + 24 UDP  (cytoplasm)
   Genes: C426_RS03715

36. isotetradecanoyl-lipoteichoic acid synthesis (n=24), linked, unsubstituted, EC 2.7.8.12
   24 CDPglycerol + Diglucosyl-1,2 diisotetradecanoylglycerol ⇌ 24 CMP + 24 H+ + Isotetradecanoyllipoteichoic acid (n=24), linked, unsubstituted  (cytoplasm)
   Genes: C426_RS10630

37. isotetradecanoyl-lipoteichoic acid synthesis (n=24), linked, N-acetylglucosamine substituted, EC 2.7.8.-
   Isotetradecanoyllipoteichoic acid (n=24), linked, unsubstituted + 24 UDP-N-acetyl-alpha-D-glucosamine(2-) ⇌ 24 H+ + Isotetradecanoyllipoteichoic acid (n=24), linked, N-acetyl-D-glucosamine + 24 UDP  (cytoplasm)
   Genes: C426_RS03715

38. isopentadecanoyl-lipoteichoic acid synthesis (n=24), linked, unsubstituted, EC 2.7.8.12
   24 CDPglycerol + Diglucosyl-1,2 diisopentadecanoylglycerol ⇌ 24 CMP + 24 H+ + Isopentadecanoyllipoteichoic acid (n=24), linked, unsubstituted  (cytoplasm)
   Genes: C426_RS10630

39. isopentadecanoyl-lipoteichoic acid synthesis (n=24), linked, N-acetylglucosamine substituted, EC 2.7.8.-
   Isopentadecanoyllipoteichoic acid (n=24), linked, unsubstituted + 24 UDP-N-acetyl-alpha-D-glucosamine(2-) ⇌ 24 H+ + Isopentadecanoyllipoteichoic acid (n=24), linked, N-acetyl-D-glucosamine + 24 UDP  (cytoplasm)
   Genes: C426_RS03715

40. isohexadecanoyl-lipoteichoic acid synthesis (n=24), linked, unsubstituted, EC 2.7.8.12
   24 CDPglycerol + Diglucosyl-1,2 diisohexadecanoylglycerol ⇌ 24 CMP + 24 H+ + Isohexadecanoyllipoteichoic acid (n=24), linked, unsubstituted  (cytoplasm)
   Genes: C426_RS10630

41. isohexadecanoyl-lipoteichoic acid synthesis (n=24), linked, N-acetylglucosamine substituted, EC 2.7.8.-
   Isohexadecanoyllipoteichoic acid (n=24), linked, unsubstituted + 24 UDP-N-acetyl-alpha-D-glucosamine(2-) ⇌ 24 H+ + Isohexadecanoyllipoteichoic acid (n=24), linked, N-acetyl-D-glucosamine + 24 UDP  (cytoplasm)
   Genes: C426_RS03715

42. isoheptadecanoyl-lipoteichoic acid synthesis (n=24), linked, unsubstituted, EC 2.7.8.12
   24 CDPglycerol + Diglucosyl-1,2 diisoheptadecanoylglycerol ⇌ 24 CMP + 24 H+ + Isoheptadecanoyllipoteichoic acid (n=24), linked, unsubstituted  (cytoplasm)
   Genes: C426_RS10630

43. isoheptadecanoyl-lipoteichoic acid synthesis (n=24), linked, N-acetylglucosamine substituted, EC 2.7.8.-
   Isoheptadecanoyllipoteichoic acid (n=24), linked, unsubstituted + 24 UDP-N-acetyl-alpha-D-glucosamine(2-) ⇌ 24 H+ + Isoheptadecanoyllipoteichoic acid (n=24), linked, N-acetyl-D-glucosamine + 24 UDP  (cytoplasm)
   Genes: C426_RS03715

44. UDP-N-acetylenolpyruvoylglucosamine reductase, EC 1.1.1.158
   H+ + NADPH + UDP-N-acetyl-3-O-(1-carboxyvinyl)-D-glucosamine → NADP+ + UDP-N-acetylmuramate  (cytoplasm)
   Genes: WP_003134731.1 or C426_RS02390

45. UDP-N-acetylmuramoyl-L-alanine synthetase, EC 6.3.2.8
   L-alanine + ATP + UDP-N-acetylmuramate → ADP + H+ + phosphate + UDP-N-acetylmuramoyl-L-alanine  (cytoplasm)
   Genes: C426_RS02625

46. UDP-N-acetylmuramoyl-L-alanyl-D-glutamate synthetase, EC 6.3.2.9
   ATP + D-Glutamate + UDP-N-acetylmuramoyl-L-alanine → ADP + H+ + phosphate + UDP-N-acetylmuramoyl-L-alanyl-D-glutamate  (cytoplasm)
   Genes: C426_RS03515 or WP_003135043.1

47. UDP-N-acetylmuramoyl-L-alanyl-D-glutamate:L-lysine ligase
   ATP + L-lysine + UDP-N-acetylmuramoyl-L-alanyl-D-glutamate ⇌ ADP + H+ + phosphate + UDP-N-acetylmuramoyl-L-alanyl-alpha-D-glutamyl-L-lysine  (cytoplasm)
   Genes: WP_003135238.1 or C426_RS04230

48. UDP-N-acetylmuramoyl-L-alanyl-D-glutamyl-meso-2,6-diaminopimelate synthetase, EC 6.3.2.13
   meso-2,6-Diaminoheptanedioate + ATP + UDP-N-acetylmuramoyl-L-alanyl-D-glutamate → ADP + H+ + phosphate + UDP-N-acetylmuramoyl-L-alanyl-D-gamma-glutamyl-meso-2,6-diaminopimelate  (cytoplasm)
   Genes: WP_003135107.1 or WP_003136756.1

49. UDP-N-acetylmuramoyl-L-alanyl-D-glutamyl-meso-2,6-diaminopimeloyl-D-alanyl-D-alanine synthetase, EC 6.3.2.15
   D-Alanyl-D-alanine + ATP + UDP-N-acetylmuramoyl-L-alanyl-D-gamma-glutamyl-meso-2,6-diaminopimelate → ADP + H+ + phosphate + UDP-N-acetylmuramoyl-L-alanyl-D-glutamyl-meso-2,6-diaminopimeloyl-D-alanyl-D-alanine  (cytoplasm)

50. Undecaprenyl diphosphate synthase, EC 2.5.1.31
   Farnesyl diphosphate + 8 Isopentenyl diphosphate → 8 Diphosphate + Undecaprenyl diphosphate  (cytoplasm)
   Genes: C426_RS07405

51. URFGTT, EC 2.1.1.-
   2-Octaprenyl-6-methoxy-1,4-benzoquinone + S-Adenosyl-L-methionine → 2-Octaprenyl-3-methyl-6-methoxy-1,4-benzoquinone + S-Adenosyl-L-homocysteine + H+  (cytoplasm)
   Genes: 1231377.3.2050_13.peg